Path2Models BMID000000140529: genome-scale metabolic model of Nitrosomonas sp. AL212
Generated automatically from KEGG and MetaCyc with the SuBliMinaL Toolbox for the Path2Models project (PMID 24180668). The file also holds 1635 placeholder transport steps without genes, one for each metabolite, which are not listed.

The model has 1602 reactions, 3207 metabolites and 1144 genes. Metabolites by compartment: intracellular 1587, extracellular 1587, biomass 33.
The model assigns no subsystems; reactions are grouped by the KEGG pathway of their KEGG reaction, so a group may be only a fragment of its pathway. Arrows are two-way because the pipeline did not curate directions.

Subsystems (reactions, genes):
- Reactions with no subsystem: 666, 399
- Purine metabolism: 76, 93
- Pyrimidine metabolism: 53, 54
- Fatty acid biosynthesis: 45, 13
- Arginine and proline metabolism: 43, 55
- Glycolysis / Gluconeogenesis: 39, 49
- Pyruvate metabolism: 35, 48
- Cysteine and methionine metabolism: 32, 36
- Glycine, serine and threonine metabolism: 31, 53
- Methane metabolism: 30, 63
- Porphyrin and chlorophyll metabolism: 30, 35
- Phenylalanine, tyrosine and tryptophan biosynthesis: 29, 39
- Ubiquinone and other terpenoid-quinone biosynthesis: 27, 21
- Citrate cycle (TCA cycle): 26, 32
- Carbon fixation pathways in prokaryotes: 26, 47
- Aminoacyl-tRNA biosynthesis: 26, 49
- Glyoxylate and dicarboxylate metabolism: 25, 37
- Alanine, aspartate and glutamate metabolism: 25, 38
- One carbon pool by folate: 25, 20
- Amino sugar and nucleotide sugar metabolism: 24, 28
- Valine, leucine and isoleucine biosynthesis: 24, 20
- Carbon fixation in photosynthetic organisms: 22, 37
- Folate biosynthesis: 22, 17
- Fatty acid degradation: 20, 9
- Pentose phosphate pathway: 19, 22
- Nitrogen metabolism: 19, 36
- Pantothenate and CoA biosynthesis: 19, 26
- Terpenoid backbone biosynthesis: 18, 22
- Biotin metabolism: 18, 17
- Lysine biosynthesis: 17, 26
- Glutathione metabolism: 17, 19
- Glycerophospholipid metabolism: 16, 24
- Butanoate metabolism: 15, 21
- Peptidoglycan biosynthesis: 15, 23
- Nicotinate and nicotinamide metabolism: 15, 20
- Starch and sucrose metabolism: 14, 16
- Fatty acid elongation: 14, 6
- Fructose and mannose metabolism: 13, 14
- Sulfur metabolism: 12, 19
- Galactose metabolism: 11, 9
- Valine, leucine and isoleucine degradation: 11, 11
- Benzoate degradation: 11, 6
- Phenylalanine metabolism: 11, 12
- Thiamine metabolism: 11, 13
- Riboflavin metabolism: 11, 11
- Biosynthesis of unsaturated fatty acids: 10, 11
- Histidine metabolism: 10, 21
- Tryptophan metabolism: 9, 6
- Selenocompound metabolism: 9, 12
- Xylene degradation: 9, 4
- Streptomycin biosynthesis: 8, 15
- Vitamin B6 metabolism: 8, 9
- Propanoate metabolism: 7, 9
- Tyrosine metabolism: 7, 10
- Lipopolysaccharide biosynthesis: 7, 5
- Inositol phosphate metabolism: 6, 7
- Lysine degradation: 6, 6
- D-Glutamine and D-glutamate metabolism: 6, 11
- Glycerolipid metabolism: 6, 11
- alpha-Linolenic acid metabolism: 6, 2
- Steroid degradation: 6, 0
- Taurine and hypotaurine metabolism: 5, 8
- C5-Branched dibasic acid metabolism: 5, 9
- Sesquiterpenoid and triterpenoid biosynthesis: 5, 4
- Dioxin degradation: 4, 2
- Polyketide sugar unit biosynthesis: 4, 10
- Toluene degradation: 4, 5
- Lipoic acid metabolism: 4, 2
- Carotenoid biosynthesis: 4, 2
- Ascorbate and aldarate metabolism: 3, 2
- Cyanoamino acid metabolism: 3, 4
- Glucosinolate biosynthesis: 3, 3
- D-Arginine and D-ornithine metabolism: 3, 1
- D-Alanine metabolism: 3, 8
- Arachidonic acid metabolism: 3, 3
- Steroid biosynthesis: 3, 2
- Retinol metabolism: 3, 3
- Styrene degradation: 3, 1
- Pentose and glucuronate interconversions: 2, 4
- Atrazine degradation: 2, 7
- Novobiocin biosynthesis: 2, 5
- Isoquinoline alkaloid biosynthesis: 2, 3
- Tropane, piperidine and pyridine alkaloid biosynthesis: 2, 5
- Butirosin and neomycin biosynthesis: 2, 2
- Chloroalkane and chloroalkene degradation: 2, 1
- Naphthalene degradation: 2, 1
- beta-Alanine metabolism: 2, 3
- Caprolactam degradation: 2, 2
- Chlorocyclohexane and chlorobenzene degradation: 2, 1
- Synthesis and degradation of ketone bodies: 1, 1
- Polycyclic aromatic hydrocarbon degradation: 1, 2
- Benzoxazinoid biosynthesis: 1, 3
- Biosynthesis of vancomycin group antibiotics: 1, 2
- Tetracycline biosynthesis: 1, 4
- Aflatoxin biosynthesis: 1, 4
- Zeatin biosynthesis: 1, 1
- N-Glycan biosynthesis: 1, 1
- Penicillin and cephalosporin biosynthesis: 1, 1
- Biosynthesis of ansamycins: 1, 1
- Sphingolipid metabolism: 1, 1
- Linoleic acid metabolism: 1, 2
- Biosynthesis of siderophore group nonribosomal peptides: 1, 1
- Aminobenzoate degradation: 1, 1

Biomass reaction BIOMASS_REACTION: glycine + L-tyrosine zwitterion + L-aspartate(1-) + L-lysinium(1+) + L-threonine zwitterion + L-isoleucine zwitterion + L-leucine zwitterion + L-valine zwitterion + L-argininium(1+) + L-asparagine zwitterion + glutamate(1-) + L-glutamine zwitterion + L-proline + L-histidine zwitterion + L-alanine zwitterion + L-serine + L-cysteine zwitterion + L-methionine zwitterion + L-phenylalanine + L-tryptophan zwitterion + AMP + GMP(3-) + CMP + UMP(2-) + dAMP + dGMP(2-) + dCMP(2-) + dTMP + glycogen + ATP => ADP + phosphate + biomass